bsubtilis (hollowjellyfish0405/GEM-Analysis-gapseq-AlphaGEM-Zebrafish): ammonia assimilation cycle II
Organism: an organism or community that the file does not name
4 reactions and 2 genes.

- NH3 + ATP + Undecaprenyl-diphospho-N-acetylmuramoyl-(N-acetylglucosamine)-L-alanyl-D-glutamyl-L-lysyl-D-alanyl-D-alanine => Phosphate + H+ + ADP + Undecaprenyl-diphospho-N-acetylmuramoyl-(N-acetylglucosamine)-L-alanyl-D-glutaminyl-L-lysyl-D-alanyl-D-alanine in the cytosol. glutamine synthetase, putative (EC 6.3.1.2), encoded by sp_P12425_P12425.
- NH3 + ATP + Undecaprenyl-diphospho-N-acetylmuramoyl--N-acetylglucosamine-L-ala-D-glu-meso-2-6-diaminopimeloyl-D-ala-D-ala => Phosphate + H+ + ADP + Undecaprenyl-diphospho-N-acetylmuramoyl-(N-acetylglucosamine)-L-alanyl-D-glutaminyl-meso-2,6-diaminopimeloyl-D-alanyl-D-alanine in the cytosol. glutamine synthetase, putative (EC 6.3.1.2), encoded by sp_P12425_P12425.
- NH3 + ATP + L-Glutamate => Phosphate + H+ + ADP + L-Glutamine in the cytosol. L-Glutamate:ammonia ligase (ADP-forming) (EC 6.3.1.2), encoded by sp_P12425_P12425.
- 2 H+ + 2-Oxoglutarate + L-Glutamine + 2 Reducedferredoxin => 2 L-Glutamate + 2 Oxidizedferredoxin in the cytosol. L-Glutamate:ferredoxin oxidoreductase (transaminating) (EC 1.4.7.1), encoded by sp_P39812_P39812.